Streptococcus_37 (cgj-tang/MAMBO_MCMC_run): Fructose and mannose metabolism
Organism: an organism or community that the file does not name
5 reactions and 7 genes.
The model file names no subsystems; reactions are grouped by the subsystem or pathway that their identifiers have in BiGG, VMH, KEGG or MetaCyc, so a group may be only a fragment of its pathway.

1. ATP:D-fructose-1-phosphate 6-phosphotransferase (rxn01492_c0), EC 2.7.1.56
   ATP + D-fructose-1-phosphate ⇌ ADP + D-fructose-1,6-bisphosphate  (cytosol_0)
   Genes: (kb|g.3258.peg.1552) and (kb|g.3258.peg.1104)

2. D-Fructose 1-phosphate D-glyceraldehyde-3-phosphate-lyase (rxn01870_c0), EC 4.1.2.13
   D-fructose-1-phosphate ⇌ Glycerone-phosphate + D-Glyceraldehyde  (cytosol_0)
   Genes: kb|g.3258.peg.290

3. L-Rhamnulose-1-phosphate lactaldehyde-lyase (rxn01621_c0), EC 4.1.2.19
   L-Rhamnulose 1-phosphate ⇌ Glycerone-phosphate + L-Lactaldehyde  (cytosol_0)
   Genes: kb|g.3258.peg.1799

4. L-Rhamnose ketol-isomerase (rxn01761_c0), EC 5.3.1.14
   L-Rhamnose ⇌ L-Rhamnulose  (cytosol_0)
   Genes: kb|g.3258.peg.1440

5. ATP:L-rhamnulose 1-phosphotransferase (rxn02161_c0), EC 2.7.1.5
   ATP + L-Rhamnulose ⇌ ADP + L-Rhamnulose 1-phosphate  (cytosol_0)
   Genes: (kb|g.3258.peg.1545) or (kb|g.3258.peg.1129)